Lactobacillus lindneri strain TMW 1.1993 (Tjmoutinho/Lactobacillus): One carbon pool by folate
Organism: Fructilactobacillus lindneri
11 reactions and 7 genes.
The model file names no subsystems; reactions are grouped by the subsystem or pathway that their identifiers have in BiGG, VMH, KEGG or MetaCyc, so a group may be only a fragment of its pathway.

reaction | equation | compartment | EC | gene rule | PMID
rxn00910_c: 5-methyltetrahydrofolate:NADP+ oxidoreductase | NADP + 5-Methyltetrahydrofolate <-> NADPH + H+ + 5-10-Methylenetetrahydrofolate | cytosol | 1.5.1.20 | 53444_._22_._peg_._694 | -
rxn00907_c: 5,10-methylenetetrahydrofolate:NADP+ oxidoreductase | NADP + 5-10-Methylenetetrahydrofolate <-> NADPH + 5-10-Methenyltetrahydrofolate | cytosol | 1.5.1.5 | 53444_._22_._peg_._1079 and 53444_._22_._peg_._1079 | -
rxn01211_c: 5,10-Methenyltetrahydrofolate 5-hydrolase(decyclizing) | H2O + 5-10-Methenyltetrahydrofolate <-> H+ + 10-Formyltetrahydrofolate | cytosol | 3.5.4.9 | 53444_._22_._peg_._733 or (53444_._22_._peg_._1079 and 53444_._22_._peg_._1079) | -
rxn00690_c: Formate:tetrahydrofolate ligase (ADP-forming) | ATP + Formate + Tetrahydrofolate <-> ADP + Phosphate + 10-Formyltetrahydrofolate | cytosol | 6.3.4.3 | 53444_._22_._peg_._733 | -
rxn03005_c: rxn03005 | 2 H+ + Tetrahydrofolate + N-Formyl-GAR <-> H2O + 5-10-Methenyltetrahydrofolate + GAR | cytosol | 2.1.2.2 | 53444_._22_._peg_._730 | -
rxn01652_c: S-Aminomethyldihydrolipoylprotein:(6S)-tetrahydrofolate aminomethyltransferase (ammonia-forming) | H2O + 5-10-Methenyltetrahydrofolate <-> H+ + 5-Formyltetrahydrofolate | cytosol | 2.1.2.10 | 53444_._22_._peg_._730 | -
rxn02283_c: 5-Formyltetrahydrofolate:L-glutamate N-formiminotransferase | L-Glutamate + 5-Formyltetrahydrofolate <-> H+ + Tetrahydrofolate + N-Formyl-L-glutamate | cytosol | 2.1.2.5 | 53444_._22_._peg_._1069 | -
rxn00686_c: 5,6,7,8-Tetrahydrofolate:NADP+ oxidoreductase | NADP + Tetrahydrofolate <-> NADPH + H+ + Dihydrofolate | cytosol | 1.5.1.3 | 53444_._22_._peg_._1005 | -
rxn01602_c: Dihydrofolate:NADP+ oxidoreductase | NADP + Dihydrofolate <-> NADPH + H+ + Folate | cytosol | 1.5.1.3 | 53444_._22_._peg_._1005 | -
rxn01653_c: 5-Formyltetrahydrofolate cyclo-ligase (ADP-forming) | ATP + 5-Formyltetrahydrofolate -> ADP + Phosphate + 5-10-Methenyltetrahydrofolate | cytosol | 6.3.3.2 | 53444_._22_._peg_._1093 | -
rxn04954_c: 5-methyltetrahydrofolate:NAD+ oxidoreductase | NAD + 5-Methyltetrahydrofolate <-> NADH + H+ + 5-10-Methylenetetrahydrofolate | cytosol | 1.5.1.20 | 53444_._22_._peg_._694 | -

Genes: 53444_._22_._peg_._694, 53444_._22_._peg_._1079, 53444_._22_._peg_._1069, 53444_._22_._peg_._733, 53444_._22_._peg_._1093, 53444_._22_._peg_._730, 53444_._22_._peg_._1005